Pinene, camphor and geraniol degradation - Heyndrickxia coagulans DSM 1 = ATCC 7050
KEGG pathway bcoa00907
Organism: Heyndrickxia coagulans DSM 1 = ATCC 7050 (Prokaryotes > Bacteria > Bacilli > Heyndrickxia)
The steps and any description are KEGG's general ones. This genome's genes are matched to them by orthology.
Class: Metabolism > Metabolism of terpenoids and polyketides

Reactions:
7-Methyl-3-oxo-6-octenoyl-CoA => 5-Methylhex-4-enoyl-CoA. 7-Methyl-3-oxo-6-octenoyl-CoA + CoA <=> 5-Methylhex-4-enoyl-CoA + Acetyl-CoA (R08091, EC 2.3.1.16). Catalysed by acetyl-CoA acyltransferase: BF29_1306, BF29_435.
5-Methyl-3-oxo-4-hexenoyl-CoA => 3-Methylcrotonyl-CoA. 5-Methyl-3-oxo-4-hexenoyl-CoA + CoA <=> 3-Methylcrotonyl-CoA + Acetyl-CoA (R08095, EC 2.3.1.16). Catalysed by acetyl-CoA acyltransferase: BF29_1306, BF29_435.
